Streptomyces albus (jmcamza/biotech-strains-gems): Transport, Inner Membrane
Organism: Streptomyces albus
149 reactions and 84 genes.
The model file names no subsystems; reactions are grouped by the subsystem or pathway that their identifiers have in BiGG, VMH, KEGG or MetaCyc, so a group may be only a fragment of its pathway.

reaction | equation | compartment | EC | gene rule | PMID
1,2 diacylglycerol transport via flipping (periplasm to cytoplasm, n-C12:0) | 1,2-Diacyl-sn-glycerol (didodecanoyl, n-C12:0) [periplasm] => 1,2-Diacyl-sn-glycerol (didodecanoyl, n-C12:0) [cytosol] | several | - | - | -
1,2 diacylglycerol transport via flipping (periplasm to cytoplasm, n-C14:0) | 1,2-Diacyl-sn-glycerol (ditetradecanoyl, n-C14:0) [periplasm] => 1,2-Diacyl-sn-glycerol (ditetradecanoyl, n-C14:0) [cytosol] | several | - | - | -
1,2 diacylglycerol transport via flipping (periplasm to cytoplasm, n-C14:1) | 1,2-Diacyl-sn-glycerol (ditetradec-7-enoyl, n-C14:1) [periplasm] => 1,2-Diacyl-sn-glycerol (ditetradec-7-enoyl, n-C14:1) [cytosol] | several | - | - | -
1,2 diacylglycerol transport via flipping (periplasm to cytoplasm, n-C16:0) | 1,2-Diacyl-sn-glycerol (dihexadecanoyl, n-C16:0) [periplasm] => 1,2-Diacyl-sn-glycerol (dihexadecanoyl, n-C16:0) [cytosol] | several | - | - | -
1,2 diacylglycerol transport via flipping (periplasm to cytoplasm, n-C16:1) | 1,2-Diacyl-sn-glycerol (dihexadec-9-enoyl, n-C16:1) [periplasm] => 1,2-Diacyl-sn-glycerol (dihexadec-9-enoyl, n-C16:1) [cytosol] | several | - | - | -
1,2 diacylglycerol transport via flipping (periplasm to cytoplasm, n-C18:0) | 1,2-Diacyl-sn-glycerol (dioctadecanoyl, n-C18:0) [periplasm] => 1,2-Diacyl-sn-glycerol (dioctadecanoyl, n-C18:0) [cytosol] | several | - | - | -
1,2 diacylglycerol transport via flipping (periplasm to cytoplasm, n-C18:1) | 1,2-Diacyl-sn-glycerol (dioctadec-11-enoyl, n-C18:1) [periplasm] => 1,2-Diacyl-sn-glycerol (dioctadec-11-enoyl, n-C18:1) [cytosol] | several | - | - | -
2-Acyl-sn-glycero-3-phosphoethanolamine (n-C14:0) transporter via facilitated diffusion (periplasm) | 2-Acyl-sn-glycero-3-phosphoethanolamine (n-C14:0) [periplasm] => 2-Acyl-sn-glycero-3-phosphoethanolamine (n-C14:0) [cytosol] | several | - | - | -
2-Acyl-sn-glycero-3-phosphoethanolamine (n-C14:1) transporter via facilitated diffusion (periplasm) | 2-Acyl-sn-glycero-3-phosphoethanolamine (n-C14:1) [periplasm] => 2-Acyl-sn-glycero-3-phosphoethanolamine (n-C14:1) [cytosol] | several | - | - | -
2-Acyl-sn-glycero-3-phosphoethanolamine (n-C16:0) transporter via facilitated diffusion (periplasm) | 2-Acyl-sn-glycero-3-phosphoethanolamine (n-C16:0) [periplasm] => 2-Acyl-sn-glycero-3-phosphoethanolamine (n-C16:0) [cytosol] | several | - | - | -
2-Acyl-sn-glycero-3-phosphoethanolamine (n-C16:1) transporter via facilitated diffusion (periplasm) | 2-Acyl-sn-glycero-3-phosphoethanolamine (n-C16:1) [periplasm] => 2-Acyl-sn-glycero-3-phosphoethanolamine (n-C16:1) [cytosol] | several | - | - | -
2-Acyl-sn-glycero-3-phosphoethanolamine (n-C18:0) transporter via facilitated diffusion (periplasm) | 2-Acyl-sn-glycero-3-phosphoethanolamine (n-C18:0) [periplasm] => 2-Acyl-sn-glycero-3-phosphoethanolamine (n-C18:0) [cytosol] | several | - | - | -
2-Acyl-sn-glycero-3-phosphoethanolamine (n-C18:1) transporter via facilitated diffusion (periplasm) | 2-Acyl-sn-glycero-3-phosphoethanolamine (n-C18:1) [periplasm] => 2-Acyl-sn-glycero-3-phosphoethanolamine (n-C18:1) [cytosol] | several | - | - | -
2DHGLCNkt tpp | H+ [periplasm] + 2-Dehydro-D-gluconate [periplasm] => H+ [cytosol] + 2-Dehydro-D-gluconate [cytosol] | several | - | - | -
4-hydroxybenzoaldehyde transport in via proton symport  (periplasm) | H+ [periplasm] + 4-Hydroxybenzaldehyde [periplasm] => H+ [cytosol] + 4-Hydroxybenzaldehyde [cytosol] | several | - | - | -
4 hydroxyphenylacetate transport in via proton symport periplasm | H+ [periplasm] + 4-Hydroxyphenylacetate [periplasm] => H+ [cytosol] + 4-Hydroxyphenylacetate [cytosol] | several | - | WP_052481990.1 or WP_052482452.1 or WP_078844684.1 or WP_078845377.1 | -
5-Dehydro-D-gluconate transport via proton symport, reversible (periplasm) | 5-Dehydro-D-gluconate [periplasm] + H+ [periplasm] <=> 5-Dehydro-D-gluconate [cytosol] + H+ [cytosol] | several | - | WP_040255304.1 | -
Acetate reversible transport via proton symport (periplasm) | Acetate [periplasm] + H+ [periplasm] <=> Acetate [cytosol] + H+ [cytosol] | several | - | WP_078845063.1 | -
Adenine transport via proton symport (reversible) (periplasm) | Adenine [periplasm] + H+ [periplasm] <=> Adenine [cytosol] + H+ [cytosol] | several | - | WP_040252258.1 | -
Adenosine transport in via proton symport (periplasm) | Adenosine [periplasm] + H+ [periplasm] <=> Adenosine [cytosol] + H+ [cytosol] | several | - | - | -
2-oxoglutarate reversible transport via symport (periplasm) | 2-Oxoglutarate [periplasm] + H+ [periplasm] <=> 2-Oxoglutarate [cytosol] + H+ [cytosol] | several | - | WP_040250665.1 | -
D-alanyl-D-alanine (DalaDala) transport via ABC system (periplasm) | ATP [cytosol] + H2O [cytosol] + D-Alanyl-D-alanine [periplasm] => ADP [cytosol] + D-Alanyl-D-alanine [cytosol] + H+ [cytosol] + Phosphate [cytosol] | several | - | (WP_040246861.1 and WP_040248582.1 and WP_040253767.1 and WP_052482123.1 and WP_078845298.1) or (WP_040246861.1 and WP_040253767.1 and WP_040253770.1 and WP_052482123.1 and WP_078845298.1) or (WP_040247627.1 and WP_040248582.1 and WP_040253767.1 and WP_052482123.1 and WP_078845298.1) or (WP_040247627.1 and WP_040253767.1 and WP_040253770.1 and WP_052482123.1 and WP_078845298.1) | -
L-arginine transport via ABC system (periplasm) | ATP [cytosol] + H2O [cytosol] + L-Arginine [periplasm] => ADP [cytosol] + L-Arginine [cytosol] + H+ [cytosol] + Phosphate [cytosol] | several | 3.6.3.21 | WP_040248431.1 and WP_040248433.1 | -
Arginine/agmatine antiport (periplasm) | Agmatine [cytosol] + L-Arginine [periplasm] <=> L-Arginine [cytosol] + Agmatine [periplasm] | several | - | - | -
L-ascorbate transport via PEP:Pyr PTS (periplasm) | Phosphoenolpyruvate [cytosol] + L-Ascorbate [periplasm] => L-ascorbate-6-phosphate [cytosol] + Pyruvate [cytosol] | several | - | - | -
L-asparagine reversible transport via proton symport (periplasm) | L-Asparagine [periplasm] + H+ [periplasm] <=> L-Asparagine [cytosol] + H+ [cytosol] | several | - | WP_040246147.1 | -
Arsenite transporter via sodium antiport (periplasm) | Arsenite [cytosol] + Sodium [periplasm] => Sodium [cytosol] + Arsenite [periplasm] | several | - | WP_040247014.1 | -
Arsenite efflux via ATP hydrolysis (periplasm) | Arsenite [cytosol] + ATP [cytosol] + H2O [cytosol] => ADP [cytosol] + H+ [cytosol] + Phosphate [cytosol] + Arsenite [periplasm] | several | 3.6.3.16 | WP_040247983.1 | -
Aspartate transport via proton symport (2 H) (periplasm) | L-Aspartate [periplasm] + 2 H+ [periplasm] => L-Aspartate [cytosol] + 2 H+ [cytosol] | several | - | WP_078845063.1 | -
Butanesulfonate transport via ABC system (periplasm) | ATP [cytosol] + H2O [cytosol] + Butanesulfonate [periplasm] => ADP [cytosol] + Butanesulfonate [cytosol] + H+ [cytosol] + Phosphate [cytosol] | several | - | (WP_040246504.1 and WP_040246506.1 and WP_040246507.1) or (WP_040246718.1 and WP_040246720.1 and WP_078844900.1) or (WP_040246718.1 and WP_040246721.1 and WP_040255265.1) or (WP_040246718.1 and WP_040255265.1 and WP_078844900.1) or (WP_040250694.1 and WP_052483143.1 and WP_078844964.1) | -
Butyrate transport via proton symport, reversible (periplasm) | Butyrate (n-C4:0) [periplasm] + H+ [periplasm] <=> Butyrate (n-C4:0) [cytosol] + H+ [cytosol] | several | - | - | -
Benzyl alcohol transport in via proton symport (periplasm) | H+ [periplasm] + Benzyl alcohol [periplasm] => H+ [cytosol] + Benzyl alcohol [cytosol] | several | - | - | -
Benzoate transport in via proton symport (periplasm) | H+ [periplasm] + Benzoate [periplasm] => H+ [cytosol] + Benzoate [cytosol] | several | - | WP_078844875.1 or WP_078845063.1 | -
Calcium transport via ABC system (periplasm) | ATP [cytosol] + H2O [cytosol] + Calcium [periplasm] => ADP [cytosol] + Calcium [cytosol] + H+ [cytosol] + Phosphate [cytosol] | several | 3.6.3.8 | WP_040252253.1 | -
Choline transport via ABC system (periplasm) | ATP [cytosol] + H2O [cytosol] + Choline [periplasm] => ADP [cytosol] + Choline [cytosol] + H+ [cytosol] + Phosphate [cytosol] | several | - | WP_040246801.1 and WP_040249977.1 and WP_063778609.1 | -
CITt kt | Citrate [periplasm] + H+ [periplasm] => Citrate [cytosol] + H+ [cytosol] | several | - | WP_040254879.1 | -
CO2 transporter via diffusion (periplasm) | CO2 [periplasm] <=> CO2 [cytosol] | several | - | none (spontaneous) | -
L-carnitine transport via ABC system (periplasm) | ATP [cytosol] + H2O [cytosol] + L-Carnitine [periplasm] => ADP [cytosol] + L-Carnitine [cytosol] + H+ [cytosol] + Phosphate [cytosol] | several | - | WP_040246801.1 and WP_040249977.1 and WP_063778609.1 | -
L-carnitine outward transport (H+ antiport) | L-Carnitine [periplasm] + H+ [periplasm] <=> L-Carnitine [cytosol] + H+ [cytosol] | several | - | WP_040249133.1 | -
D-carnitine outward transport (H+ antiport) | D-Carnitine [periplasm] + H+ [periplasm] <=> D-Carnitine [cytosol] + H+ [cytosol] | several | - | WP_040249133.1 | -
Crotonobetaine transport via ABC system (periplasm) | ATP [cytosol] + H2O [cytosol] + Crotonobetaine [periplasm] => ADP [cytosol] + Crotonobetaine [cytosol] + H+ [cytosol] + Phosphate [cytosol] | several | - | - | -
Cronobetaine outward transport (H+ antiport) | Crotonobetaine [periplasm] + H+ [periplasm] <=> Crotonobetaine [cytosol] + H+ [cytosol] | several | - | WP_040249133.1 | -
Cytidine transport in via proton symport (periplasm) | Cytidine [periplasm] + H+ [periplasm] <=> Cytidine [cytosol] + H+ [cytosol] | several | - | - | -
D-alanine transport in via proton symport (periplasm) | D-Alanine [periplasm] + H+ [periplasm] => D-Alanine [cytosol] + H+ [cytosol] | several | - | - | -
Ethanesulfonate transport via ABC system (periplasm) | ATP [cytosol] + H2O [cytosol] + Ethanesulfonate [periplasm] => ADP [cytosol] + Ethanesulfonate [cytosol] + H+ [cytosol] + Phosphate [cytosol] | several | - | (WP_040246504.1 and WP_040246506.1 and WP_040246507.1) or (WP_040246718.1 and WP_040246720.1 and WP_078844900.1) or (WP_040246718.1 and WP_040246721.1 and WP_040255265.1) or (WP_040246718.1 and WP_040255263.1 and WP_040255265.1) or (WP_040246718.1 and WP_040255265.1 and WP_078844900.1) | -
Ethanol reversible transport via diffusion (periplasm) | Ethanol [periplasm] <=> Ethanol [cytosol] | several | - | none (spontaneous) | -
Fatty-acid--CoA ligase (isovalerate transport via vectoral Co-A coupling) | ATP [cytosol] + CoA [cytosol] + H+ [periplasm] + 3-Methylbutanoic acid [periplasm] => AMP [cytosol] + H+ [cytosol] + Diphosphate [cytosol] + Isovaleryl-CoA [cytosol] | several | - | - | -
Iron (II) transport via ABC system (GTP) (periplasm) | GTP [cytosol] + H2O [cytosol] + Fe2+ [periplasm] => Fe2+ [cytosol] + GDP [cytosol] + H+ [cytosol] + Phosphate [cytosol] | several | - | WP_040253650.1 | -
Iron (III) transport via ABC system (GTP) (periplasm) | GTP [cytosol] + H2O [cytosol] + Fe3+ [periplasm] => Fe3+ [cytosol] + GDP [cytosol] + H+ [cytosol] + Phosphate [cytosol] | several | - | WP_040253650.1 | -
Enterochelin transport2 via ABC system periplasm | ATP [cytosol] + Enterochelin [cytosol] + H2O [cytosol] => ADP [cytosol] + H+ [cytosol] + Phosphate [cytosol] + Enterochelin [periplasm] | several | - | WP_040253299.1 | -
Enterochelin transport (secretion) | Enterochelin [cytosol] + H+ [periplasm] => H+ [cytosol] + Enterochelin [periplasm] | several | - | WP_052482611.1 | -
Fumarate transport via proton symport (2 H) (periplasm) | Fumarate [periplasm] + 2 H+ [periplasm] => Fumarate [cytosol] + 2 H+ [cytosol] | several | - | WP_078845063.1 | -
Sn-glycerol-3-phosphoethanolamine transport via ABC system (periplasm) | ATP [cytosol] + H2O [cytosol] + Sn-Glycero-3-phosphoethanolamine [periplasm] => ADP [cytosol] + Sn-Glycero-3-phosphoethanolamine [cytosol] + H+ [cytosol] + Phosphate [cytosol] | several | - | WP_040247517.1 and WP_040254862.1 and WP_040255639.1 and WP_078844871.1 | -
Sn-glycerol-3-phosphoglycerol transport via ABC system (periplasm) | ATP [cytosol] + H2O [cytosol] + Glycerophosphoglycerol [periplasm] => ADP [cytosol] + Glycerophosphoglycerol [cytosol] + H+ [cytosol] + Phosphate [cytosol] | several | - | WP_040247517.1 and WP_040254862.1 and WP_040255639.1 and WP_078844871.1 | -
D-galactose transport in via proton symport (periplasm) | D-Galactose [periplasm] + H+ [periplasm] => D-Galactose [cytosol] + H+ [cytosol] | several | - | WP_052482010.1 | -
D-galacturonate transport via proton symport, reversible (periplasm) | D-Galacturonate [periplasm] + H+ [periplasm] <=> D-Galacturonate [cytosol] + H+ [cytosol] | several | - | WP_052482979.1 | -
D-gluconate transport via proton symport, reversible (periplasm) | D-Gluconate [periplasm] + H+ [periplasm] <=> D-Gluconate [cytosol] + H+ [cytosol] | several | - | WP_040254907.1 or WP_040255304.1 | -
D-glucose transport in via proton symport (periplasm) | D-Glucose [periplasm] + H+ [periplasm] => D-Glucose [cytosol] + H+ [cytosol] | several | - | WP_040247798.1 or WP_052482010.1 | -
D-glucuronate transport via proton symport, reversible (periplasm) | D-Glucuronate [periplasm] + H+ [periplasm] <=> D-Glucuronate [cytosol] + H+ [cytosol] | several | - | WP_052482979.1 | -
Glycine betaine transport via ABC system (periplasm) | ATP [cytosol] + H2O [cytosol] + Glycine betaine [periplasm] => ADP [cytosol] + Glycine betaine [cytosol] + H+ [cytosol] + Phosphate [cytosol] | several | - | WP_040246801.1 and WP_040249977.1 and WP_063778609.1 | -
Glycine betaine transport via proton symport (periplasm) | Glycine betaine [periplasm] + H+ [periplasm] => Glycine betaine [cytosol] + H+ [cytosol] | several | - | WP_040249133.1 | -
Sn-Glycerol 3-phosphate transport via ABC system (periplasm) | ATP [cytosol] + H2O [cytosol] + Glycerol 3-phosphate [periplasm] => ADP [cytosol] + Glycerol 3-phosphate [cytosol] + H+ [cytosol] + Phosphate [cytosol] | several | 3.6.3.20 | WP_040247517.1 and WP_040254862.1 and WP_040255639.1 and WP_078844871.1 | -
Glycerol transport via channel (periplasm) | Glycerol [cytosol] <=> Glycerol [periplasm] | several | - | none (spontaneous) | -
Guanosine transport in via proton symport (periplasm) | Guanosine [periplasm] + H+ [periplasm] => Guanosine [cytosol] + H+ [cytosol] | several | - | - | -
Guanine transport in via proton symport (periplasm) | Guanine [periplasm] + H+ [periplasm] => Guanine [cytosol] + H+ [cytosol] | several | - | WP_052482652.1 | -
H2O transport via diffusion (periplasm) | H2O [periplasm] <=> H2O [cytosol] | several | - | none (spontaneous) | -
Hydrogen transport diffusion (periplasm) | H2 [periplasm] <=> H2 [cytosol] | several | - | none (spontaneous) | -
Hexanoate transport via proton symport, reversible (periplasm) | H+ [periplasm] + Hexanoate (n-C6:0) [periplasm] <=> H+ [cytosol] + Hexanoate (n-C6:0) [cytosol] | several | - | - | -
L-histidine transport via ABC system (periplasm) | ATP [cytosol] + H2O [cytosol] + L-Histidine [periplasm] => ADP [cytosol] + H+ [cytosol] + L-Histidine [cytosol] + Phosphate [cytosol] | several | 3.6.3.21 | WP_040248431.1 and WP_040248433.1 | -
Hypoxanthine transport in via proton symport (periplasm) | H+ [periplasm] + Hypoxanthine [periplasm] => H+ [cytosol] + Hypoxanthine [cytosol] | several | - | WP_052482652.1 | -
ICITt kt | H+ [periplasm] + Isocitrate [periplasm] <=> H+ [cytosol] + Isocitrate [cytosol] | several | - | WP_040254879.1 | -
L-isoleucine transport via ABC system (periplasm) | ATP [cytosol] + H2O [cytosol] + L-Isoleucine [periplasm] => ADP [cytosol] + H+ [cytosol] + L-Isoleucine [cytosol] + Phosphate [cytosol] | several | - | WP_040250714.1 and WP_040254517.1 and WP_040254520.1 and WP_040258363.1 and WP_040258364.1 | -
Na+/myo-inositol symporter (periplasm) | Myo-Inositol [periplasm] + Sodium [periplasm] => Myo-Inositol [cytosol] + Sodium [cytosol] | several | - | WP_040252507.1 | -
Inosine transport in via proton symport (periplasm) | H+ [periplasm] + Inosine [periplasm] <=> H+ [cytosol] + Inosine [cytosol] | several | - | - | -
Isethionate transport via ABC system (periplasm) | ATP [cytosol] + H2O [cytosol] + Isethionic acid [periplasm] => ADP [cytosol] + H+ [cytosol] + Isethionic acid [cytosol] + Phosphate [cytosol] | several | - | (WP_040246504.1 and WP_040246506.1 and WP_040246507.1) or (WP_040246718.1 and WP_040246720.1 and WP_078844900.1) or (WP_040246718.1 and WP_040246721.1 and WP_040255265.1) or (WP_040246718.1 and WP_040255263.1 and WP_040255265.1) or (WP_040246718.1 and WP_040255265.1 and WP_078844900.1) or (WP_040250694.1 and WP_052483143.1 and WP_078844964.1) | -
Lactose transport via proton aniport (periplasm) | Lactose [cytosol] + H+ [periplasm] => H+ [cytosol] + Lactose [periplasm] | several | - | WP_040251344.1 | -
L-leucine transport via ABC system (periplasm) | ATP [cytosol] + H2O [cytosol] + L-Leucine [periplasm] => ADP [cytosol] + H+ [cytosol] + L-Leucine [cytosol] + Phosphate [cytosol] | several | - | (WP_040250714.1 and WP_040254517.1 and WP_040254520.1 and WP_040258363.1) or (WP_040250714.1 and WP_040254517.1 and WP_040254520.1 and WP_040258363.1 and WP_040258364.1) | -
Malate transport via proton symport (2 H) (periplasm) | 2 H+ [periplasm] + L-Malate [periplasm] => 2 H+ [cytosol] + L-Malate [cytosol] | several | - | WP_078845063.1 | -
Methanol reversible transport via diffusion (periplasm) | Methanol [periplasm] <=> Methanol [cytosol] | several | - | none (spontaneous) | -
Manganese (Mn+2) transport in via proton symport (periplasm) | H+ [periplasm] + Mn2+ [periplasm] => H+ [cytosol] + Mn2+ [cytosol] | several | - | WP_040258038.1 | -
Methanesulfonate transport via ABC system (periplasm) | ATP [cytosol] + H2O [cytosol] + Methanesulfonate [periplasm] => ADP [cytosol] + H+ [cytosol] + Methanesulfonate [cytosol] + Phosphate [cytosol] | several | - | (WP_040246504.1 and WP_040246506.1 and WP_040246507.1) or (WP_040246718.1 and WP_040246720.1 and WP_078844900.1) or (WP_040246718.1 and WP_040246721.1 and WP_040255265.1) or (WP_040246718.1 and WP_040255263.1 and WP_040255265.1) or (WP_040246718.1 and WP_040255265.1 and WP_078844900.1) | -
Oxaloacetate transport via proton symport 2 H  periplasm | 2 H+ [periplasm] + Oxaloacetate [periplasm] => 2 H+ [cytosol] + Oxaloacetate [cytosol] | several | - | WP_078845063.1 | -
Orotate transport via proton symport (2 H) (periplasm) | 2 H+ [periplasm] + Orotate [periplasm] => 2 H+ [cytosol] + Orotate [cytosol] | several | - | WP_078845063.1 | -
Oxalate:Formate antiporter (periplasm) | Formate [cytosol] + Oxalate [periplasm] <=> Oxalate [cytosol] + Formate [periplasm] | several | - | - | -
Phosphatidate transport via ABC system (n-C12:0, periplasm) | ATP [cytosol] + H2O [cytosol] + 1,2-didodecanoyl-sn-glycerol 3-phosphate [cytosol] => ADP [cytosol] + H+ [cytosol] + Phosphate [cytosol] + 1,2-didodecanoyl-sn-glycerol 3-phosphate [periplasm] | several | - | WP_040253866.1 or WP_040255472.1 | -
Phosphatidate transport via ABC system (n-C14:0, periplasm) | ATP [cytosol] + H2O [cytosol] + 1,2-ditetradecanoyl-sn-glycerol 3-phosphate [cytosol] => ADP [cytosol] + H+ [cytosol] + Phosphate [cytosol] + 1,2-ditetradecanoyl-sn-glycerol 3-phosphate [periplasm] | several | - | WP_040253866.1 or WP_040255472.1 | -
Phosphatidate transport via ABC system (n-C14:1, periplasm) | ATP [cytosol] + H2O [cytosol] + 1,2-ditetradec-7-enoyl-sn-glycerol 3-phosphate [cytosol] => ADP [cytosol] + H+ [cytosol] + Phosphate [cytosol] + 1,2-ditetradec-7-enoyl-sn-glycerol 3-phosphate [periplasm] | several | - | WP_040253866.1 or WP_040255472.1 | -
Phosphatidate transport via ABC system (n-C16:0, periplasm) | ATP [cytosol] + H2O [cytosol] + 1,2-dihexadecanoyl-sn-glycerol 3-phosphate [cytosol] => ADP [cytosol] + H+ [cytosol] + Phosphate [cytosol] + 1,2-dihexadecanoyl-sn-glycerol 3-phosphate [periplasm] | several | - | WP_040253866.1 or WP_040255472.1 | -
Phosphatidate transport via ABC system (n-C16:1, periplasm) | ATP [cytosol] + H2O [cytosol] + 1,2-dihexadec-9-enoyl-sn-glycerol 3-phosphate [cytosol] => ADP [cytosol] + H+ [cytosol] + Phosphate [cytosol] + 1,2-dihexadec-9-enoyl-sn-glycerol 3-phosphate [periplasm] | several | - | WP_040253866.1 or WP_040255472.1 | -
Phosphatidate transport via ABC system (n-C18:0, periplasm) | ATP [cytosol] + H2O [cytosol] + 1,2-dioctadecanoyl-sn-glycerol 3-phosphate [cytosol] => ADP [cytosol] + H+ [cytosol] + Phosphate [cytosol] + 1,2-dioctadecanoyl-sn-glycerol 3-phosphate [periplasm] | several | - | WP_040253866.1 or WP_040255472.1 | -
Phosphatidate transport via ABC system (n-C18:1, periplasm) | ATP [cytosol] + H2O [cytosol] + 1,2-dioctadec-11-enoyl-sn-glycerol 3-phosphate [cytosol] => ADP [cytosol] + H+ [cytosol] + Phosphate [cytosol] + 1,2-dioctadec-11-enoyl-sn-glycerol 3-phosphate [periplasm] | several | - | WP_040253866.1 or WP_040255472.1 | -
Phenylacetic acid transport via sodium symport MSF | Sodium [periplasm] + Phenylacetic acid [periplasm] <=> Sodium [cytosol] + Phenylacetic acid [cytosol] | several | - | - | -
Phosphatidylethanolamine transport via ABC system (n-C12:0, periplasm) | ATP [cytosol] + H2O [cytosol] + Phosphatidylethanolamine (didodecanoyl, n-C12:0) [cytosol] => ADP [cytosol] + H+ [cytosol] + Phosphate [cytosol] + Phosphatidylethanolamine (didodecanoyl, n-C12:0) [periplasm] | several | - | WP_040253866.1 or WP_040255472.1 | -
Phosphatidylethanolamine transport via ABC system (n-C14:0, periplasm) | ATP [cytosol] + H2O [cytosol] + Phosphatidylethanolamine (ditetradecanoyl, n-C14:0) [cytosol] => ADP [cytosol] + H+ [cytosol] + Phosphate [cytosol] + Phosphatidylethanolamine (ditetradecanoyl, n-C14:0) [periplasm] | several | - | WP_040253866.1 or WP_040255472.1 | -
Phosphatidylethanolamine transport via ABC system (n-C14:1, periplasm) | ATP [cytosol] + H2O [cytosol] + Phosphatidylethanolamine (ditetradec-7-enoyl, n-C14:1) [cytosol] => ADP [cytosol] + H+ [cytosol] + Phosphate [cytosol] + Phosphatidylethanolamine (ditetradec-7-enoyl, n-C14:1) [periplasm] | several | - | WP_040253866.1 or WP_040255472.1 | -
Phosphatidylethanolamine transport via ABC system (n-C16:0, periplasm) | ATP [cytosol] + H2O [cytosol] + Phosphatidylethanolamine (dihexadecanoyl, n-C16:0) [cytosol] => ADP [cytosol] + H+ [cytosol] + Phosphate [cytosol] + Phosphatidylethanolamine (dihexadecanoyl, n-C16:0) [periplasm] | several | - | WP_040253866.1 or WP_040255472.1 | -
Phosphatidylethanolamine transport via ABC system (n-C16:1, periplasm) | ATP [cytosol] + H2O [cytosol] + Phosphatidylethanolamine (dihexadec-9enoyl, n-C16:1) [cytosol] => ADP [cytosol] + H+ [cytosol] + Phosphate [cytosol] + Phosphatidylethanolamine (dihexadec-9enoyl, n-C16:1) [periplasm] | several | - | WP_040253866.1 or WP_040255472.1 | -
Phosphatidylethanolamine transport via ABC system (n-C18:0, periplasm) | ATP [cytosol] + H2O [cytosol] + Phosphatidylethanolamine (dioctadecanoyl, n-C18:0) [cytosol] => ADP [cytosol] + H+ [cytosol] + Phosphate [cytosol] + Phosphatidylethanolamine (dioctadecanoyl, n-C18:0) [periplasm] | several | - | WP_040253866.1 or WP_040255472.1 | -
Phosphatidylethanolamine transport via ABC system (n-C18:1, periplasm) | ATP [cytosol] + H2O [cytosol] + Phosphatidylethanolamine (dioctadec-11-enoyl, n-C18:1) [cytosol] => ADP [cytosol] + H+ [cytosol] + Phosphate [cytosol] + Phosphatidylethanolamine (dioctadec-11-enoyl, n-C18:1) [periplasm] | several | - | WP_040253866.1 or WP_040255472.1 | -
Phosphatidylglycerol transport via ABC system (n-C12:0, periplasm) | ATP [cytosol] + H2O [cytosol] + Phosphatidylglycerol (didodecanoyl, n-C12:0) [cytosol] => ADP [cytosol] + H+ [cytosol] + Phosphate [cytosol] + Phosphatidylglycerol (didodecanoyl, n-C12:0) [periplasm] | several | - | WP_040253866.1 or WP_040255472.1 | -
Phosphatidylglycerol transport via ABC system (n-C14:0, periplasm) | ATP [cytosol] + H2O [cytosol] + Phosphatidylglycerol (ditetradecanoyl, n-C14:0) [cytosol] => ADP [cytosol] + H+ [cytosol] + Phosphate [cytosol] + Phosphatidylglycerol (ditetradecanoyl, n-C14:0) [periplasm] | several | - | WP_040253866.1 or WP_040255472.1 | -
Phosphatidylglycerol transport via ABC system (n-C14:1, periplasm) | ATP [cytosol] + H2O [cytosol] + Phosphatidylglycerol (ditetradec-7-enoyl, n-C14:1) [cytosol] => ADP [cytosol] + H+ [cytosol] + Phosphate [cytosol] + Phosphatidylglycerol (ditetradec-7-enoyl, n-C14:1) [periplasm] | several | - | WP_040253866.1 or WP_040255472.1 | -
Phosphatidylglycerol transport via ABC system (n-C16:0, periplasm) | ATP [cytosol] + H2O [cytosol] + Phosphatidylglycerol (dihexadecanoyl, n-C16:0) [cytosol] => ADP [cytosol] + H+ [cytosol] + Phosphate [cytosol] + Phosphatidylglycerol (dihexadecanoyl, n-C16:0) [periplasm] | several | - | WP_040253866.1 or WP_040255472.1 | -
Phosphatidylglycerol transport via ABC system (n-C16:1, periplasm) | ATP [cytosol] + H2O [cytosol] + Phosphatidylglycerol (dihexadec-9-enoyl, n-C16:1) [cytosol] => ADP [cytosol] + H+ [cytosol] + Phosphate [cytosol] + Phosphatidylglycerol (dihexadec-9-enoyl, n-C16:1) [periplasm] | several | - | WP_040253866.1 or WP_040255472.1 | -
Phosphatidylglycerol transport via ABC system (n-C18:0, periplasm) | ATP [cytosol] + H2O [cytosol] + Phosphatidylglycerol (dioctadecanoyl, n-C18:0) [cytosol] => ADP [cytosol] + H+ [cytosol] + Phosphate [cytosol] + Phosphatidylglycerol (dioctadecanoyl, n-C18:0) [periplasm] | several | - | WP_040253866.1 or WP_040255472.1 | -
Phosphatidylglycerol transport via ABC system (n-C18:1, periplasm) | ATP [cytosol] + H2O [cytosol] + Phosphatidylglycerol (dioctadec-11-enoyl, n-C18:1) [cytosol] => ADP [cytosol] + H+ [cytosol] + Phosphate [cytosol] + Phosphatidylglycerol (dioctadec-11-enoyl, n-C18:1) [periplasm] | several | - | WP_040253866.1 or WP_040255472.1 | -
Phosphatidylglycerophosphate transport via ABC system (n-C12:0, periplasm) | ATP [cytosol] + H2O [cytosol] + Phosphatidylglycerophosphate (didodecanoyl, n-C12:0) [cytosol] => ADP [cytosol] + H+ [cytosol] + Phosphate [cytosol] + Phosphatidylglycerophosphate (didodecanoyl, n-C12:0) [periplasm] | several | - | WP_040253866.1 or WP_040255472.1 | -
Phosphatidylglycerophosphate transport via ABC system (n-C14:0, periplasm) | ATP [cytosol] + H2O [cytosol] + Phosphatidylglycerophosphate (ditetradecanoyl, n-C14:0) [cytosol] => ADP [cytosol] + H+ [cytosol] + Phosphate [cytosol] + Phosphatidylglycerophosphate (ditetradecanoyl, n-C14:0) [periplasm] | several | - | WP_040253866.1 or WP_040255472.1 | -
Phosphatidylglycerophosphate transport via ABC system (n-C16:0, periplasm) | ATP [cytosol] + H2O [cytosol] + Phosphatidylglycerophosphate (dihexadecanoyl, n-C16:0) [cytosol] => ADP [cytosol] + H+ [cytosol] + Phosphate [cytosol] + Phosphatidylglycerophosphate (dihexadecanoyl, n-C16:0) [periplasm] | several | - | WP_040253866.1 or WP_040255472.1 | -
Phosphatidylglycerophosphate transport via ABC system (n-C16:1, periplasm) | ATP [cytosol] + H2O [cytosol] + Phosphatidylglycerophosphate (dihexadec-9-enoyl, n-C16:1) [cytosol] => ADP [cytosol] + H+ [cytosol] + Phosphate [cytosol] + Phosphatidylglycerophosphate (dihexadec-9-enoyl, n-C16:1) [periplasm] | several | - | WP_040253866.1 or WP_040255472.1 | -
Phosphatidylglycerophosphate transport via ABC system (n-C18:0, periplasm) | ATP [cytosol] + H2O [cytosol] + Phosphatidylglycerophosphate (dioctadecanoyl, n-C18:0) [cytosol] => ADP [cytosol] + H+ [cytosol] + Phosphate [cytosol] + Phosphatidylglycerophosphate (dioctadecanoyl, n-C18:0) [periplasm] | several | - | WP_040253866.1 or WP_040255472.1 | -
Phosphatidylglycerophosphate transport via ABC system (n-C18:1, periplasm) | ATP [cytosol] + H2O [cytosol] + Phosphatidylglycerophosphate (dioctadec-11-enoyl, n-C18:1) [cytosol] => ADP [cytosol] + H+ [cytosol] + Phosphate [cytosol] + Phosphatidylglycerophosphate (dioctadec-11-enoyl, n-C18:1) [periplasm] | several | - | WP_040253866.1 or WP_040255472.1 | -
Protoheme transport via ABC system (periplasm) | ATP [cytosol] + H2O [cytosol] + Protoheme [cytosol] => ADP [cytosol] + H+ [cytosol] + Phosphate [cytosol] + Protoheme [periplasm] | several | 3.6.3.41 | - | -
Inorganic diphosphatase (one proton translocation) (periplasm) | H2O [cytosol] + Diphosphate [cytosol] => 2 Phosphate [cytosol] + H+ [periplasm] | several | 3.6.1.1 | WP_040250123.1 | -
Na+/Propionate symporter (periplasm) | Sodium [periplasm] + Propionate (n-C3:0) [periplasm] => Sodium [cytosol] + Propionate (n-C3:0) [cytosol] | several | - | - | -
L-proline transport via ABC system (periplasm) | ATP [cytosol] + H2O [cytosol] + L-Proline [periplasm] => ADP [cytosol] + H+ [cytosol] + Phosphate [cytosol] + L-Proline [cytosol] | several | - | WP_040246801.1 and WP_040249977.1 and WP_063778609.1 | -
L-proline reversible transport via proton symport (periplasm) | H+ [periplasm] + L-Proline [periplasm] <=> H+ [cytosol] + L-Proline [cytosol] | several | - | WP_040249133.1 | -
Putrescine transport via ABC system (periplasm) | ATP [cytosol] + H2O [cytosol] + Putrescine [periplasm] => ADP [cytosol] + H+ [cytosol] + Phosphate [cytosol] + Putrescine [cytosol] | several | 3.6.3.31 | WP_078844871.1 | -
Putrescine transport in via proton symport | H+ [periplasm] + Putrescine [periplasm] => H+ [cytosol] + Putrescine [cytosol] | several | - | WP_040248463.1 | -
P XYLtpp | P-methyltoluene [periplasm] <=> P-methyltoluene [cytosol] | several | - | - | -
D-ribose transport via ABC system (periplasm) | ATP [cytosol] + H2O [cytosol] + D-Ribose [periplasm] => ADP [cytosol] + H+ [cytosol] + Phosphate [cytosol] + D-Ribose [cytosol] | several | 3.6.3.17 | WP_052482510.1 or (WP_040246789.1 and WP_040246791.1 and WP_040246792.1) | -
Salmochelin S4 transport via ABC system periplasm | ATP [cytosol] + H2O [cytosol] + Salmochelin-S4 [cytosol] => ADP [cytosol] + H+ [cytosol] + Phosphate [cytosol] + Salmochelin-S4 [periplasm] | several | - | WP_040253299.1 | -
Salicin transport via PEPPyr  periplasm | Phosphoenolpyruvate [cytosol] + Salicin [periplasm] => Pyruvate [cytosol] + Salicin 6-phosphate [cytosol] | several | - | - | -
Shikimate transport in via proton symport (periplasm) | H+ [periplasm] + Shikimate [periplasm] => H+ [cytosol] + Shikimate [cytosol] | several | - | WP_040247440.1 | -
Succinate transport via proton symport (2 H) (periplasm) | 2 H+ [periplasm] + Succinate [periplasm] => 2 H+ [cytosol] + Succinate [cytosol] | several | - | WP_078845063.1 | -
Sulfoacetate transport via ABC system (periplasm) | ATP [cytosol] + H2O [cytosol] + Sulfoacetate [periplasm] => ADP [cytosol] + H+ [cytosol] + Phosphate [cytosol] + Sulfoacetate [cytosol] | several | - | (WP_040246504.1 and WP_040246506.1 and WP_040246507.1) or (WP_040246718.1 and WP_040246720.1 and WP_078844900.1) or (WP_040246718.1 and WP_040246721.1 and WP_040255265.1) or (WP_040246718.1 and WP_040255265.1 and WP_078844900.1) | -
D Tartrate facilitated transport periplasm | D-tartrate [periplasm] <=> D-tartrate [cytosol] | several | - | - | -
Taurine transport via ABC system (periplasm) | ATP [cytosol] + H2O [cytosol] + Taurine [periplasm] => ADP [cytosol] + H+ [cytosol] + Phosphate [cytosol] + Taurine [cytosol] | several | 3.6.3.36 | (WP_040246504.1 and WP_040246506.1 and WP_040246507.1) or (WP_040246718.1 and WP_040255263.1 and WP_040255265.1) or (WP_040250694.1 and WP_052483143.1 and WP_078844964.1) | -
L-tyrosine reversible transport via proton symport (periplasm) | H+ [periplasm] + L-Tyrosine [periplasm] <=> H+ [cytosol] + L-Tyrosine [cytosol] | several | - | WP_040248463.1 | -
Uridine transport in via proton symport (periplasm) | H+ [periplasm] + Uridine [periplasm] <=> H+ [cytosol] + Uridine [cytosol] | several | - | - | -
L-valine transport via ABC system (periplasm) | ATP [cytosol] + H2O [cytosol] + L-Valine [periplasm] => ADP [cytosol] + H+ [cytosol] + Phosphate [cytosol] + L-Valine [cytosol] | several | - | WP_040250714.1 and WP_040254517.1 and WP_040254520.1 and WP_040258363.1 and WP_040258364.1 | -
4-aminobutyrate transport in via proton symport (periplasm) | 4-Aminobutanoate [periplasm] + H+ [periplasm] => 4-Aminobutanoate [cytosol] + H+ [cytosol] | several | - | WP_052482908.1 | -
4-aminobutyrate/glutamate antiport (periplasm) | 4-Aminobutanoate [cytosol] + L-Glutamate [periplasm] <=> L-Glutamate [cytosol] + 4-Aminobutanoate [periplasm] | several | - | - | -
L-arabinose transport via proton symport (periplasm) | L-Arabinose [periplasm] + H+ [periplasm] <=> L-Arabinose [cytosol] + H+ [cytosol] | several | - | WP_040255473.1 | -
L-arabinose transport via proton antiport (periplasm) | L-Arabinose [cytosol] + H+ [periplasm] => H+ [cytosol] + L-Arabinose [periplasm] | several | - | WP_040251344.1 | -
Arsenate reversible transport via symport (periplasm) | H+ [periplasm] + Arsenate [periplasm] <=> Arsenate [cytosol] + H+ [cytosol] | several | - | WP_040251941.1 | -
Arsenate transporter via sodium antiport (periplasm) | Arsenate [cytosol] + Sodium [periplasm] => Sodium [cytosol] + Arsenate [periplasm] | several | - | WP_040247014.1 | -
L-cysteine uptake via ABC system (periplasm) | ATP [cytosol] + H2O [cytosol] + L-Cysteine [periplasm] => ADP [cytosol] + L-Cysteine [cytosol] + H+ [cytosol] + Phosphate [cytosol] | several | 3.6.3.21 | WP_040246267.1 and WP_040254683.1 and WP_040258412.1 | -
L-cysteine export via facilitated transport | L-Cysteine [cytosol] => L-Cysteine [periplasm] | several | - | WP_063778663.1 | -
D-arabinose transport via proton symport (periplasm) | H+ [periplasm] + D Arabinose [periplasm] => H+ [cytosol] + D Arabinose [cytosol] | several | - | WP_040255473.1 | -
D-arabinose transport via proton antiport (periplasm) | H+ [periplasm] + D Arabinose [cytosol] => H+ [cytosol] + D Arabinose [periplasm] | several | - | WP_040251344.1 or WP_040251971.1 | -
Glutathione export via ABC system (cytoplasm to periplasm) | ATP [cytosol] + Reduced glutathione [cytosol] + H2O [cytosol] => ADP [cytosol] + H+ [cytosol] + Phosphate [cytosol] + Reduced glutathione [periplasm] | several | - | WP_040245984.1 | -
Reduced glutathione via ABC system (periplasm) | ATP [cytosol] + H2O [cytosol] + Reduced glutathione [periplasm] => ADP [cytosol] + Reduced glutathione [cytosol] + H+ [cytosol] + Phosphate [cytosol] | several | - | (WP_040246859.1 and WP_040248038.1 and WP_040248579.1 and WP_040253770.1) or (WP_040248035.1 and WP_040248038.1 and WP_040248579.1 and WP_040253770.1) | -
L-lysine transport via ABC system (periplasm) | ATP [cytosol] + H2O [cytosol] + L-Lysine [periplasm] => ADP [cytosol] + H+ [cytosol] + L-Lysine [cytosol] + Phosphate [cytosol] | several | 3.6.3.21 | (WP_040248431.1 and WP_040248433.1) or (WP_040248431.1 and WP_040249035.1 and WP_040254683.1 and WP_040258412.1) | -
L-lysine transport out via proton antiport (cytoplasm to periplasm) | L-Lysine [cytosol] + H+ [periplasm] => H+ [cytosol] + L-Lysine [periplasm] | several | - | WP_040252980.1 | -
Melibiose transport in via symport (periplasm) | H+ [periplasm] + Melibiose [periplasm] => H+ [cytosol] + Melibiose [cytosol] | several | - | - | -
Melibiose transport in via antiport (periplasm) | Melibiose [cytosol] + H+ [periplasm] => H+ [cytosol] + Melibiose [periplasm] | several | - | WP_040251344.1 | -
L-threonine transport via ABC system (periplasm) | ATP [cytosol] + H2O [cytosol] + L-Threonine [periplasm] => ADP [cytosol] + H+ [cytosol] + Phosphate [cytosol] + L-Threonine [cytosol] | several | - | WP_040250714.1 and WP_040254517.1 and WP_040254520.1 and WP_040258363.1 and WP_040258364.1 | -
L-threonine efflux transport via proton antiport (periplasm) | L-Threonine [cytosol] + H+ [periplasm] => H+ [cytosol] + L-Threonine [periplasm] | several | - | WP_078845079.1 | -